# Glycerophospholipid metabolism - Xylella fastidiosa MUL0034
KEGG pathway xfl00564
Organism: Xylella fastidiosa MUL0034 (Prokaryotes > Bacteria > other Gammaproteobacteria > Xylella)
Genes are placed on KEGG's reference pathway by orthology. The organism may not use every step.
Only part of this genome's gene assignments is listed here.
Class: Metabolism > Lipid metabolism

[Phosphatidylethanolamine (PE) biosynthesis, PA => PS => PE (module M00093, complete in this genome)]
Step 1: Phosphatidate => CDP-diacylglycerol. CTP + Phosphatidate <=> Diphosphate + CDP-diacylglycerol (R01799, EC 2.7.7.41). Catalysed by phosphatidate cytidylyltransferase: P303_01110.
Step 2: CDP-diacylglycerol => Phosphatidylserine. CDP-diacylglycerol + L-Serine <=> CMP + Phosphatidylserine (R01800, EC 2.7.8.8). Catalysed by CDP-diacylglycerol---serine O-phosphatidyltransferase: P303_08265.
Step 3: Phosphatidylserine => Phosphatidylethanolamine. Phosphatidylserine <=> Phosphatidylethanolamine + CO2 (R02055, EC 4.1.1.65). Catalysed by phosphatidylserine decarboxylase: P303_02600.

[Further reactions]
* 1,2-Diacyl-sn-glycerol => Phosphatidate. ATP + 1,2-Diacyl-sn-glycerol <=> ADP + Phosphatidate (R02240, EC 2.7.1.107). Catalysed by diacylglycerol kinase (ATP): P303_06545.
* sn-Glycerol 3-phosphate <=> Glycerone phosphate. sn-Glycerol 3-phosphate + NAD+ <=> Glycerone phosphate + NADH + H+ (R00842, EC 1.1.1.94). Catalysed by glycerol-3-phosphate dehydrogenase (NAD(P)+): P303_09250.
* sn-Glycerol 3-phosphate <=> Glycerone phosphate. sn-Glycerol 3-phosphate + NADP+ <=> Glycerone phosphate + NADPH + H+ (R00844, EC 1.1.1.94). Catalysed by glycerol-3-phosphate dehydrogenase (NAD(P)+): P303_09250.
* sn-Glycerol 3-phosphate <=> Glycerone phosphate. sn-Glycerol 3-phosphate + FAD <=> Glycerone phosphate + FADH2 (R00848, EC 1.1.5.3). Catalysed by glycerol-3-phosphate dehydrogenase: P303_06215.
* sn-Glycerol 3-phosphate => 1-Acyl-sn-glycerol 3-phosphate. sn-Glycerol 3-phosphate + Acyl-CoA <=> 1-Acyl-sn-glycerol 3-phosphate + CoA (R00851, EC 2.3.1.15). Catalysed by glycerol-3-phosphate O-acyltransferase: P303_01035.
* CDP-diacylglycerol => Phosphatidylglycerophosphate. CDP-diacylglycerol + sn-Glycerol 3-phosphate <=> CMP + Phosphatidylglycerophosphate (R01801, EC 2.7.8.5). Catalysed by CDP-diacylglycerol---glycerol-3-phosphate 3-phosphatidyltransferase: P303_06340.
* Phosphatidylglycerophosphate => Phosphatidylglycerol. Phosphatidylglycerophosphate + H2O <=> Phosphatidylglycerol + Orthophosphate (R02029, EC 3.1.3.27). Catalysed by phosphatidylglycerophosphatase C: P303_11025.

[Modules complete in this genome]
* Phosphatidylethanolamine (PE) biosynthesis, PA => PS => PE (M00093)
